One subsystem of AGORA 1.03 Methylobacterium mesophilicum SR1.6/6, a genome-scale metabolic model of Methylobacterium mesophilicum SR1.6/6: 13 reactions and 16 genes.

1. 5-Hydroxy-L-Tryptophan Decarboxy-Lyase, EC 4.1.1.28
   5-hydroxy-L-tryptophan + H+ => CO2 + serotonin(1+)  (cytosol)
   Genes: g.32388.CDS.2976 or g.32388.CDS.5944

2. 5-Hydroxykynurenamine Decarboxy-Lyase, EC 4.1.1.28
   5-hydroxykynurenine + H+ => 5-Hydroxykynurenamine + CO2  (cytosol)
   Genes: g.32388.CDS.2976 or g.32388.CDS.5944

3. Acetyl Coenzyme A C-Acetyltransferase, EC 2.3.1.9
   2 Acetyl-CoA <=> Acetoacetyl-CoA + CoA  (cytosol)
   Genes: (g.32388.CDS.5959 or g.32388.CDS.3967 or g.32388.CDS.770 or g.32388.CDS.1676) or (g.32388.CDS.770 or g.32388.CDS.3967 or g.32388.CDS.2212 or g.32388.CDS.1676 or g.32388.CDS.2065)

4. anthranilate synthase, EC 4.1.3.27
   chorismate + L-glutamine => anthranilate + L-glutamate(1-) + H+ + pyruvate  (cytosol)
   Genes: 908290.3.peg.443 or 908290.3.peg.444

5. anthranilate phosphoribosyltransferase, EC 2.4.2.18
   anthranilate + 5-Phospho-alpha-D-ribose 1-diphosphate => Diphosphate + N-(5-Phospho-D-ribosyl)anthranilate  (cytosol)
   Genes: 908290.3.peg.442

6. phosphoribosylanthranilate isomerase, EC 5.3.1.24
   N-(5-Phospho-D-ribosyl)anthranilate <=> 1-(2-Carboxyphenylamino)-1-deoxy-D-ribulose 5-phosphate  (cytosol)
   Genes: 908290.3.peg.1362

7. indole-3-glycerol-phosphate synthase, EC 4.1.1.48
   1-(2-Carboxyphenylamino)-1-deoxy-D-ribulose 5-phosphate + H+ => C-(3-Indolyl)-glycerol 3-phosphate + CO2 + H2O  (cytosol)
   Genes: 908290.3.peg.441

8. tryptophan synthase (indoleglycerol phosphate), EC 4.2.1.20
   C-(3-Indolyl)-glycerol 3-phosphate + L-serine => Glyceraldehyde 3-phosphate + H2O + L-tryptophan  (cytosol)
   Genes: 908290.3.peg.1091 or 908290.3.peg.3636

9. L-Tryptophan Decarboxy-Lyase, EC 4.1.1.28
   H+ + L-tryptophan => CO2 + tryptaminium  (cytosol)
   Genes: g.32388.CDS.5944 or g.32388.CDS.2976

10. tryptophan transaminase, EC 2.6.1.27
   2-Oxoglutarate + L-tryptophan <=> L-glutamate(1-) + Indolepyruvate  (cytosol)
   Genes: 908290.3.peg.3639

11. tryptophan synthase (indoleglycerol phosphate), EC 4.1.2.8, 4.2.1.20
   C-(3-Indolyl)-glycerol 3-phosphate => Glyceraldehyde 3-phosphate + Indole  (cytosol)
   Genes: 908290.3.peg.1091 or 908290.3.peg.3636

12. tryptophan synthase (indole), EC 4.2.1.122, 4.2.1.20
   Indole + L-serine => H2O + L-tryptophan  (cytosol)
   Genes: 908290.3.peg.1091 or 908290.3.peg.3636

13. anthranilate synthase 2, EC 4.1.3.27
   chorismate + Ammonium => anthranilate + H2O + H+ + pyruvate  (cytosol)
   Genes: 908290.3.peg.443 or 908290.3.peg.444

Genes: g.32388.CDS.2976, g.32388.CDS.5944, g.32388.CDS.5959, g.32388.CDS.3967, g.32388.CDS.770, g.32388.CDS.1676, g.32388.CDS.2212, g.32388.CDS.2065, 908290.3.peg.442, 908290.3.peg.443, 908290.3.peg.444, 908290.3.peg.441, 908290.3.peg.1362, 908290.3.peg.1091, 908290.3.peg.3636, 908290.3.peg.3639

Subsystem: Tryptophan metabolism